One subsystem of AGORA2 Haemophilus influenzae 86 028NP, a genome-scale metabolic model of Haemophilus influenzae 86 028NP, version 2.01: 10 reactions and 7 genes.
Reactions are grouped by the subsystem they have in other AGORA2 strains.

1. 4-amino-2-methyl-5-phosphomethylpyrimidine synthetase
   5-amino-1-(5-phospho-D-ribosyl)imidazole + H2O + NAD+ → 4-Amino-2-methyl-5-phosphomethylpyrimidine + 2 Formate + 3 H+ + NADH  (cytoplasm)

2. phosphomethylpyrimidine kinase, EC 2.7.4.7
   4-Amino-2-methyl-5-phosphomethylpyrimidine + ATP → 2-Methyl-4-amino-5-hydroxymethylpyrimidine diphosphate + ADP  (cytoplasm)
   Genes: 281310.6.498_18.peg

3. thiamine-phosphate diphosphorylase, EC 2.5.1.3
   2-Methyl-4-amino-5-hydroxymethylpyrimidine diphosphate + 4-Methyl-5-(2-phosphoethyl)-thiazole + H+ → Diphosphate + Thiamin monophosphate  (cytoplasm)
   Genes: NTHI_RS02565

4. thiamine-phosphate kinase, EC 2.7.4.16
   ATP + Thiamin monophosphate → ADP + Thiamine diphosphate  (cytoplasm)
   Genes: NTHI_RS07595

5. Thiamine-phosphate diphosphorylase
   2-Methyl-4-amino-5-hydroxymethylpyrimidine diphosphate + 4-Methyl-5-[2-(phosphonooxy)ethyl]-1,3-thiazole-2-carboxylate + 2 H+ ⇌ CO2 + Diphosphate + Thiamin monophosphate  (cytoplasm)
   Genes: 281310.6.499_5.peg

6. hydroxyethylthiazole kinase, EC 2.7.1.50
   4-Methyl-5-(2-hydroxyethyl)-thiazole + ATP → 4-Methyl-5-(2-phosphoethyl)-thiazole + ADP + H+  (cytoplasm)
   Genes: NTHI_RS02555

7. hydroxymethylpyrimidine kinase (ATP), EC 2.7.1.49
   4-Amino-5-hydroxymethyl-2-methylpyrimidine + ATP → 4-Amino-2-methyl-5-phosphomethylpyrimidine + ADP + H+  (cytoplasm)
   Genes: NTHI_RS02560

8. tRNA uracil 4-sulfurtransferase
   Adenylyl-[ThiS protein] + S-sulfanylcysteine-[IscS protein] + NADPH ⇌ AMP + HS-[IscS protein] + NADP+ + Thiocarboxy-[ThiS protein]  (cytoplasm)
   Genes: 281310.6.1568_21.peg

9. thiazole phosphate synthesis
   ATP + L-cysteine + 1-deoxy-D-xylulose 5-phosphate + L-tyrosine → 4-Hydroxy-benzyl alcohol + 4-Methyl-5-(2-phosphoethyl)-thiazole + L-alanine + AMP + CO2 + H2O + H+ + Diphosphate  (cytoplasm)

10. Thiamin Pyrophosphokinase (Ec 2.7.6.2)
   ATP + Thiamin → AMP + H+ + Thiamine diphosphate  (cytoplasm)

Subsystem: Thiamine metabolism